AGORA2 Campylobacter jejuni subsp jejuni PT14: N-glycan degradation
Organism: Campylobacter jejuni subsp jejuni PT14
4 reactions and 4 genes.

1. 1-beta-Aspartyl-N-acetyl-D-glucosaminylamine L-asparaginohydrolase (AAGAAH)
   N4-(Acetyl-Beta-D-Glucosaminyl)Asparagine + H2O <-> N-acetyl-D-glucosamine + L-asparagine  (cytosol)
   Genes: WP_002859314.1

2. CMP-N-acetylneuraminate:alpha-N-acetylneuraminyl-2,3-beta-D-galactoside alpha-2,8-N-acetylneuraminyltransferase (ANANBGANANT)
   CMP-N-acetyl-beta-neuraminate(2-) + alpha-N-acetylneuraminosyl-(2->3)-beta-D-galactosyl-(1->4)-beta-D-glucosylceramide(1-) <-> CMP + GD3 + H+  (cytosol)
   Genes: A911_RS08085

3. CMP-N-acetylneuraminate:alpha-N-acetylneuraminyl-2,3-beta-D-galactoside alpha-2,8-N-acetylneuraminyltransferase (ANANGAANT)
   alpha-N-Acetylneuraminyl-2,3-beta-D-galactosyl-R + CMP-N-acetyl-beta-neuraminate(2-) <-> alpha-N-Acetylneuraminyl-2,8-alpha-N-acetylneuraminyl-2,3-beta-D- galactosyl-R + CMP + H+  (cytosol)
   Genes: A911_RS08085

4. UDP-alpha-D-galactose:D-galactosyl-(1->4)-beta-D-glucosyl-R 3-beta-galactosyltransferase (GALGGT)
   D-Galactosyl-1,4-beta-D-glucosyl-R + UDP-D-galactose(2-) <-> D-Galactosyl-1,3-beta-D-galactosyl-1,4-beta-D-glucosyl-R + H+ + UDP  (cytosol)
   Genes: WP_002858730.1 or A911_RS01395